Path2Models BMID000000140816: Tyrosine metabolism
Organism: Bifidobacterium longum subsp. longum (strain ATCC 15707 / DSM 20219 / JCM 1217 / NCTC 11818 / E194b)
5 reactions and 7 genes.
The model assigns no subsystems; reactions are grouped by the KEGG pathway of their KEGG reaction, so a group may be only a fragment of its pathway. Arrows are two-way because the pipeline did not curate directions.

1. 3,4-dihydroxyphenylethyleneglycol:NAD+ oxidoreductase (MNXR111_i), EC 1.1.1.1
   3,4-dihydroxyphenylethyleneglycol + NAD(+) ⇌ H(+) + NADH(2-) + 3,4-dihydroxymandelaldehyde  (intracellular)
   Genes: BLLJ_RS02670 or BLLJ_RS04155 or adhE

2. L-tyrosine:2-oxoglutarate aminotransferase (MNXR32524_i), EC 2.6.1.1, 2.6.1.5, 2.6.1.57, 2.6.1.9
   2-oxoglutarate + L-tyrosine zwitterion ⇌ 3-(4-hydroxyphenyl)pyruvate + L-glutamate  (intracellular)
   Genes: BLLJ_RS04260 or BLLJ_RS06705

3. L-Tyrosine:oxygen oxidoreductase (deaminating) (MNXR14134_i), EC 1.4.3.2
   H(+) + H2O + dioxygen + L-tyrosine zwitterion ⇌ H(+) + NH4(+) + 3-(4-hydroxyphenyl)pyruvate + hydrogen peroxide  (intracellular)
   Genes: BLLJ_RS04260 or BLLJ_RS06705

4. L-tyrosine:pyruvate aminotransferase (MNXR18726_i), EC 2.6.1.58
   pyruvate + L-tyrosine zwitterion ⇌ 3-(4-hydroxyphenyl)pyruvate + L-alanine zwitterion  (intracellular)
   Genes: BLLJ_RS04260 or BLLJ_RS06705

5. R03943 (MNXR41372_i), EC 2.1.1.-
   H(+) + S-adenosyl-L-homocysteine + Hordenine ⇌ S-adenosyl-L-methionine + N-methyltyraminium  (intracellular)
   Genes: BLLJ_RS03890 or BLLJ_RS06245